CAG-269_sp904384245 (ParkinsonLab/Chicken_microbiome), a genome-scale metabolic model of an organism or community that the file does not name: subsystems with one or two reactions (part 1 of 2)

(aminomethyl)phosphonate degradation
1. diphosphate phosphohydrolase, EC 3.6.1.1
   H2O + PPi => 2 Phosphate + H+  (cytosol)
   Genes: k141_248_6498_5596
2. Triphosphate phosphohydrolase, EC 3.6.1.1
   H2O + Triphosphate => PPi + Phosphate + H+  (cytosol)
   Genes: k141_248_6498_5596

glyphosate degradation III
1. diphosphate phosphohydrolase, EC 3.6.1.1
   H2O + PPi => 2 Phosphate + H+  (cytosol)
   Genes: k141_248_6498_5596
2. Triphosphate phosphohydrolase, EC 3.6.1.1
   H2O + Triphosphate => PPi + Phosphate + H+  (cytosol)
   Genes: k141_248_6498_5596

PWY2B4Q-9
1. ATP phosphohydrolase (protein-secreting), EC 7.6.2.2, 3.6.3.44
   H2O + ATP => Phosphate + H+ + ADP  (cytosol)
   Genes: (k141_219_2403_4121 or k141_266_2071_506 or k141_284_2537_1830 or k141_372_39753_40586 or k141_91_2725_4173) and k141_257_13955_15418 and k141_292_6713_9517 and (k141_311_5895_4159 or k141_311_3868_2417)
2. ATP phosphohydrolase (lipopolysaccharide-exporting), EC 7.5.2.5, 3.6.3.39
   H2O [cytosol] + ATP [cytosol] + kdo2-lipid a [cytosol] => Phosphate [cytosol] + H+ [cytosol] + ADP [cytosol] + kdo2-lipid a [extracellular space]
   Genes: k141_219_2403_4121

arsenate detoxification III (mycothiol)
1. ATP phosphohydrolase (protein-secreting), EC 7.6.2.2, 3.6.3.44
   H2O + ATP => Phosphate + H+ + ADP  (cytosol)
   Genes: (k141_219_2403_4121 or k141_266_2071_506 or k141_284_2537_1830 or k141_372_39753_40586 or k141_91_2725_4173) and k141_257_13955_15418 and k141_292_6713_9517 and (k141_311_5895_4159 or k141_311_3868_2417)
2. ATP phosphohydrolase (ferric-ion-transporting), EC 3.6.3.30, 7.2.2.e
   H2O [cytosol] + ATP [cytosol] + fe3 [extracellular space] => Phosphate [cytosol] + H+ [cytosol] + ADP [cytosol] + fe3 [cytosol]
   Genes: k141_372_39753_40586 or k141_91_2725_4173 or k141_213_1125_2975 or k141_215_6390_8156

pyrimidine deoxyribonucleotides de novo biosynthesis III
1. ATP phosphohydrolase (protein-secreting), EC 7.6.2.2, 3.6.3.44
   H2O + ATP => Phosphate + H+ + ADP  (cytosol)
   Genes: (k141_219_2403_4121 or k141_266_2071_506 or k141_284_2537_1830 or k141_372_39753_40586 or k141_91_2725_4173) and k141_257_13955_15418 and k141_292_6713_9517 and (k141_311_5895_4159 or k141_311_3868_2417)

oleandomycin activation/inactivation
1. ATP phosphohydrolase (protein-secreting), EC 7.6.2.2, 3.6.3.44
   H2O + ATP => Phosphate + H+ + ADP  (cytosol)
   Genes: (k141_219_2403_4121 or k141_266_2071_506 or k141_284_2537_1830 or k141_372_39753_40586 or k141_91_2725_4173) and k141_257_13955_15418 and k141_292_6713_9517 and (k141_311_5895_4159 or k141_311_3868_2417)
2. xenobiotic-transporting ATPase, EC 7.6.2.2, 3.6.3.44
   H2O [cytosol] + ATP [cytosol] + Puromycin [cytosol] => Phosphate [cytosol] + H+ [cytosol] + ADP [cytosol] + Puromycin [extracellular space]
   Genes: (k141_219_2403_4121 or k141_266_2071_506) and k141_292_6713_9517 and (k141_311_5895_4159 or k141_311_3868_2417)

pyrimidine deoxyribonucleotides de novo biosynthesis I
1. ATP phosphohydrolase (protein-secreting), EC 7.6.2.2, 3.6.3.44
   H2O + ATP => Phosphate + H+ + ADP  (cytosol)
   Genes: (k141_219_2403_4121 or k141_266_2071_506 or k141_284_2537_1830 or k141_372_39753_40586 or k141_91_2725_4173) and k141_257_13955_15418 and k141_292_6713_9517 and (k141_311_5895_4159 or k141_311_3868_2417)

ATP biosynthesis
1. ATP phosphohydrolase (protein-secreting), EC 7.6.2.2, 3.6.3.44
   H2O + ATP => Phosphate + H+ + ADP  (cytosol)
   Genes: (k141_219_2403_4121 or k141_266_2071_506 or k141_284_2537_1830 or k141_372_39753_40586 or k141_91_2725_4173) and k141_257_13955_15418 and k141_292_6713_9517 and (k141_311_5895_4159 or k141_311_3868_2417)

arsenate detoxification II
1. ATP phosphohydrolase (protein-secreting), EC 7.6.2.2, 3.6.3.44
   H2O + ATP => Phosphate + H+ + ADP  (cytosol)
   Genes: (k141_219_2403_4121 or k141_266_2071_506 or k141_284_2537_1830 or k141_372_39753_40586 or k141_91_2725_4173) and k141_257_13955_15418 and k141_292_6713_9517 and (k141_311_5895_4159 or k141_311_3868_2417)
2. ATP phosphohydrolase (ferric-ion-transporting), EC 3.6.3.30, 7.2.2.e
   H2O [cytosol] + ATP [cytosol] + fe3 [extracellular space] => Phosphate [cytosol] + H+ [cytosol] + ADP [cytosol] + fe3 [cytosol]
   Genes: k141_372_39753_40586 or k141_91_2725_4173 or k141_213_1125_2975 or k141_215_6390_8156

molybdenum cofactor biosynthesis
1. ATP phosphohydrolase (protein-secreting), EC 7.6.2.2, 3.6.3.44
   H2O + ATP => Phosphate + H+ + ADP  (cytosol)
   Genes: (k141_219_2403_4121 or k141_266_2071_506 or k141_284_2537_1830 or k141_372_39753_40586 or k141_91_2725_4173) and k141_257_13955_15418 and k141_292_6713_9517 and (k141_311_5895_4159 or k141_311_3868_2417)
2. ABC-type manganese permease complex, EC 3.6.3.35, 3.A.1.15.-, 7.2.2.c
   H2O [cytosol] + ATP [cytosol] + Mn2+ [extracellular space] => Phosphate [cytosol] + H+ [cytosol] + ADP [cytosol] + Mn2+ [cytosol]
   Genes: k141_91_2725_4263 or k141_328_8170_5573 or k141_366_355_3111

roxarsone degradation I
1. ATP phosphohydrolase (protein-secreting), EC 7.6.2.2, 3.6.3.44
   H2O + ATP => Phosphate + H+ + ADP  (cytosol)
   Genes: (k141_219_2403_4121 or k141_266_2071_506 or k141_284_2537_1830 or k141_372_39753_40586 or k141_91_2725_4173) and k141_257_13955_15418 and k141_292_6713_9517 and (k141_311_5895_4159 or k141_311_3868_2417)
2. ATP phosphohydrolase (ferric-ion-transporting), EC 3.6.3.30, 7.2.2.e
   H2O [cytosol] + ATP [cytosol] + fe3 [extracellular space] => Phosphate [cytosol] + H+ [cytosol] + ADP [cytosol] + fe3 [cytosol]
   Genes: k141_372_39753_40586 or k141_91_2725_4173 or k141_213_1125_2975 or k141_215_6390_8156

PWY-8421
1. ATP phosphohydrolase (protein-secreting), EC 7.6.2.2, 3.6.3.44
   H2O + ATP => Phosphate + H+ + ADP  (cytosol)
   Genes: (k141_219_2403_4121 or k141_266_2071_506 or k141_284_2537_1830 or k141_372_39753_40586 or k141_91_2725_4173) and k141_257_13955_15418 and k141_292_6713_9517 and (k141_311_5895_4159 or k141_311_3868_2417)
2. ATP phosphohydrolase (lipopolysaccharide-exporting), EC 7.5.2.5, 3.6.3.39
   H2O [cytosol] + ATP [cytosol] + kdo2-lipid a [cytosol] => Phosphate [cytosol] + H+ [cytosol] + ADP [cytosol] + kdo2-lipid a [extracellular space]
   Genes: k141_219_2403_4121

PWY-8422
1. ATP phosphohydrolase (protein-secreting), EC 7.6.2.2, 3.6.3.44
   H2O + ATP => Phosphate + H+ + ADP  (cytosol)
   Genes: (k141_219_2403_4121 or k141_266_2071_506 or k141_284_2537_1830 or k141_372_39753_40586 or k141_91_2725_4173) and k141_257_13955_15418 and k141_292_6713_9517 and (k141_311_5895_4159 or k141_311_3868_2417)
2. ATP phosphohydrolase (lipopolysaccharide-exporting), EC 7.5.2.5, 3.6.3.39
   H2O [cytosol] + ATP [cytosol] + kdo2-lipid a [cytosol] => Phosphate [cytosol] + H+ [cytosol] + ADP [cytosol] + kdo2-lipid a [extracellular space]
   Genes: k141_219_2403_4121

PWY-8423
1. ATP phosphohydrolase (protein-secreting), EC 7.6.2.2, 3.6.3.44
   H2O + ATP => Phosphate + H+ + ADP  (cytosol)
   Genes: (k141_219_2403_4121 or k141_266_2071_506 or k141_284_2537_1830 or k141_372_39753_40586 or k141_91_2725_4173) and k141_257_13955_15418 and k141_292_6713_9517 and (k141_311_5895_4159 or k141_311_3868_2417)
2. ATP phosphohydrolase (lipopolysaccharide-exporting), EC 7.5.2.5, 3.6.3.39
   H2O [cytosol] + ATP [cytosol] + kdo2-lipid a [cytosol] => Phosphate [cytosol] + H+ [cytosol] + ADP [cytosol] + kdo2-lipid a [extracellular space]
   Genes: k141_219_2403_4121

PI-ABC-TRANS
1. ATP phosphohydrolase (protein-secreting), EC 7.6.2.2, 3.6.3.44
   H2O + ATP => Phosphate + H+ + ADP  (cytosol)
   Genes: (k141_219_2403_4121 or k141_266_2071_506 or k141_284_2537_1830 or k141_372_39753_40586 or k141_91_2725_4173) and k141_257_13955_15418 and k141_292_6713_9517 and (k141_311_5895_4159 or k141_311_3868_2417)
2. phosphate-transporting ATPase, EC 3.6.3.27, 3.A.1.7.-, 7.3.2.1
   H2O [cytosol] + ATP [cytosol] + Phosphate [extracellular space] => 2 Phosphate [cytosol] + H+ [cytosol] + ADP [cytosol]
   Genes: k141_219_2403_4121 or k141_266_2071_506 or k141_311_3868_2417 or k141_311_5895_4159 or k141_153_6769_7758

NA-F0F1ATPSYN
1. ATP phosphohydrolase (protein-secreting), EC 7.6.2.2, 3.6.3.44
   H2O + ATP => Phosphate + H+ + ADP  (cytosol)
   Genes: (k141_219_2403_4121 or k141_266_2071_506 or k141_284_2537_1830 or k141_372_39753_40586 or k141_91_2725_4173) and k141_257_13955_15418 and k141_292_6713_9517 and (k141_311_5895_4159 or k141_311_3868_2417)

adenosine ribonucleotides de novo biosynthesis
1. ATP:AMP phosphotransferase, EC 2.7.4.3
   H+ + ATP + AMP <=> 2 ADP  (cytosol)
   Genes: k141_236_549_1181
2. ATP:dAMP phosphotransferase, EC 2.7.4.3
   H+ + ATP + dAMP <=> ADP + dADP  (cytosol)
   Genes: k141_236_549_1181

urea cycle
1. Carbon-dioxide:ammonia ligase (ADP-forming,carbamate-phosphorylating), EC 6.3.4.16, 2.7.2.5
   H2O + 2 ATP + CO2 + NH3 => Phosphate + 3 H+ + 2 ADP + Carbamoylphosphate  (cytosol)
   Genes: k141_367_9569_6399

guadinomine B biosynthesis
1. Carbon-dioxide:ammonia ligase (ADP-forming,carbamate-phosphorylating), EC 6.3.4.16, 2.7.2.5
   H2O + 2 ATP + CO2 + NH3 => Phosphate + 3 H+ + 2 ADP + Carbamoylphosphate  (cytosol)
   Genes: k141_367_9569_6399

L-methionine degradation I (to L-homocysteine)
1. ATP:L-methionine S-adenosyltransferase, EC 2.5.1.6, 2.4.2.13
   H2O + ATP + L-Methionine => PPi + Phosphate + H+ + S-Adenosyl-L-methionine  (cytosol)
   Genes: k141_252_12545_13639 or k141_259_3701_4795 or k141_338_102_1223
2. ATP:L-selenomethione S-adenosyltransferase, EC 2.5.1.6, 2.4.2.13
   H2O + ATP + Selenomethionine => PPi + Phosphate + H+ + Se-Adenosylselenomethionine  (cytosol)
   Genes: k141_252_12545_13639 or k141_259_3701_4795 or k141_338_102_1223

S-adenosyl-L-methionine cycle II
1. ATP:L-methionine S-adenosyltransferase, EC 2.5.1.6, 2.4.2.13
   H2O + ATP + L-Methionine => PPi + Phosphate + H+ + S-Adenosyl-L-methionine  (cytosol)
   Genes: k141_252_12545_13639 or k141_259_3701_4795 or k141_338_102_1223
2. ATP:L-selenomethione S-adenosyltransferase, EC 2.5.1.6, 2.4.2.13
   H2O + ATP + Selenomethionine => PPi + Phosphate + H+ + Se-Adenosylselenomethionine  (cytosol)
   Genes: k141_252_12545_13639 or k141_259_3701_4795 or k141_338_102_1223

S-adenosyl-L-methionine salvage I
1. ATP:L-methionine S-adenosyltransferase, EC 2.5.1.6, 2.4.2.13
   H2O + ATP + L-Methionine => PPi + Phosphate + H+ + S-Adenosyl-L-methionine  (cytosol)
   Genes: k141_252_12545_13639 or k141_259_3701_4795 or k141_338_102_1223
2. ATP:L-selenomethione S-adenosyltransferase, EC 2.5.1.6, 2.4.2.13
   H2O + ATP + Selenomethionine => PPi + Phosphate + H+ + Se-Adenosylselenomethionine  (cytosol)
   Genes: k141_252_12545_13639 or k141_259_3701_4795 or k141_338_102_1223

S-adenosyl-L-methionine biosynthesis
1. ATP:L-methionine S-adenosyltransferase, EC 2.5.1.6, 2.4.2.13
   H2O + ATP + L-Methionine => PPi + Phosphate + H+ + S-Adenosyl-L-methionine  (cytosol)
   Genes: k141_252_12545_13639 or k141_259_3701_4795 or k141_338_102_1223
2. ATP:L-selenomethione S-adenosyltransferase, EC 2.5.1.6, 2.4.2.13
   H2O + ATP + Selenomethionine => PPi + Phosphate + H+ + Se-Adenosylselenomethionine  (cytosol)
   Genes: k141_252_12545_13639 or k141_259_3701_4795 or k141_338_102_1223

PWY-6151-GS
1. ATP:L-methionine S-adenosyltransferase, EC 2.5.1.6, 2.4.2.13
   H2O + ATP + L-Methionine => PPi + Phosphate + H+ + S-Adenosyl-L-methionine  (cytosol)
   Genes: k141_252_12545_13639 or k141_259_3701_4795 or k141_338_102_1223
2. ATP:L-selenomethione S-adenosyltransferase, EC 2.5.1.6, 2.4.2.13
   H2O + ATP + Selenomethionine => PPi + Phosphate + H+ + Se-Adenosylselenomethionine  (cytosol)
   Genes: k141_252_12545_13639 or k141_259_3701_4795 or k141_338_102_1223

L-lactaldehyde degradation (aerobic)
1. Pyruvaldehyde:NAD+ oxidoreductase, EC 1.2.1.22
   H2O + NAD + 2-Oxopropanal => 2 H+ + Pyruvate + NADH  (cytosol)
   Genes: k141_343_4_1167
2. (S)-lactaldehyde:NAD+ oxidoreductase, EC 1.2.1.22
   H2O + NAD + L-Lactaldehyde => 2 H+ + NADH + L-Lactate  (cytosol)
   Genes: k141_343_4_1167

lactate biosynthesis (archaea)
1. Pyruvaldehyde:NAD+ oxidoreductase, EC 1.2.1.22
   H2O + NAD + 2-Oxopropanal => 2 H+ + Pyruvate + NADH  (cytosol)
   Genes: k141_343_4_1167
2. (S)-lactaldehyde:NAD+ oxidoreductase, EC 1.2.1.22
   H2O + NAD + L-Lactaldehyde => 2 H+ + NADH + L-Lactate  (cytosol)
   Genes: k141_343_4_1167

methylglyoxal degradation VII
1. Pyruvaldehyde:NAD+ oxidoreductase, EC 1.2.1.22
   H2O + NAD + 2-Oxopropanal => 2 H+ + Pyruvate + NADH  (cytosol)
   Genes: k141_343_4_1167

L-rhamnose degradation II
1. Pyruvaldehyde:NAD+ oxidoreductase, EC 1.2.1.22
   H2O + NAD + 2-Oxopropanal => 2 H+ + Pyruvate + NADH  (cytosol)
   Genes: k141_343_4_1167
2. (S)-lactaldehyde:NAD+ oxidoreductase, EC 1.2.1.22
   H2O + NAD + L-Lactaldehyde => 2 H+ + NADH + L-Lactate  (cytosol)
   Genes: k141_343_4_1167

2-aminoethylphosphonate degradation I
1. acetaldehyde:NAD+ oxidoreductase (CoA-acetylating), EC 1.2.1.10
   NAD + CoA + Acetaldehyde <=> H+ + NADH + Acetyl-CoA  (cytosol)
   Genes: k141_367_6190_3632
2. butanal:NAD+ oxidoreductase (CoA-acylating), EC 1.2.1.57
   NAD + CoA + Butanal <=> H+ + NADH + Butyryl-CoA  (cytosol)
   Genes: k141_367_6241_3635

2-hydroxypenta-2,4-dienoate degradation
1. acetaldehyde:NAD+ oxidoreductase (CoA-acetylating), EC 1.2.1.10
   NAD + CoA + Acetaldehyde <=> H+ + NADH + Acetyl-CoA  (cytosol)
   Genes: k141_367_6190_3632
2. butanal:NAD+ oxidoreductase (CoA-acylating), EC 1.2.1.57
   NAD + CoA + Butanal <=> H+ + NADH + Butyryl-CoA  (cytosol)
   Genes: k141_367_6241_3635

L-threonine degradation IV
1. acetaldehyde:NAD+ oxidoreductase (CoA-acetylating), EC 1.2.1.10
   NAD + CoA + Acetaldehyde <=> H+ + NADH + Acetyl-CoA  (cytosol)
   Genes: k141_367_6190_3632
2. butanal:NAD+ oxidoreductase (CoA-acylating), EC 1.2.1.57
   NAD + CoA + Butanal <=> H+ + NADH + Butyryl-CoA  (cytosol)
   Genes: k141_367_6241_3635

triethylamine degradation
1. acetaldehyde:NAD+ oxidoreductase (CoA-acetylating), EC 1.2.1.10
   NAD + CoA + Acetaldehyde <=> H+ + NADH + Acetyl-CoA  (cytosol)
   Genes: k141_367_6190_3632
2. butanal:NAD+ oxidoreductase (CoA-acylating), EC 1.2.1.57
   NAD + CoA + Butanal <=> H+ + NADH + Butyryl-CoA  (cytosol)
   Genes: k141_367_6241_3635

2'-deoxy-alpha-D-ribose 1-phosphate degradation
1. acetaldehyde:NAD+ oxidoreductase (CoA-acetylating), EC 1.2.1.10
   NAD + CoA + Acetaldehyde <=> H+ + NADH + Acetyl-CoA  (cytosol)
   Genes: k141_367_6190_3632
2. butanal:NAD+ oxidoreductase (CoA-acylating), EC 1.2.1.57
   NAD + CoA + Butanal <=> H+ + NADH + Butyryl-CoA  (cytosol)
   Genes: k141_367_6241_3635

2-deoxy-D-ribose degradation I
1. acetaldehyde:NAD+ oxidoreductase (CoA-acetylating), EC 1.2.1.10
   NAD + CoA + Acetaldehyde <=> H+ + NADH + Acetyl-CoA  (cytosol)
   Genes: k141_367_6190_3632
2. butanal:NAD+ oxidoreductase (CoA-acylating), EC 1.2.1.57
   NAD + CoA + Butanal <=> H+ + NADH + Butyryl-CoA  (cytosol)
   Genes: k141_367_6241_3635

sulfoacetaldehyde degradation IV
1. acetaldehyde:NAD+ oxidoreductase (CoA-acetylating), EC 1.2.1.10
   NAD + CoA + Acetaldehyde <=> H+ + NADH + Acetyl-CoA  (cytosol)
   Genes: k141_367_6190_3632
2. butanal:NAD+ oxidoreductase (CoA-acylating), EC 1.2.1.57
   NAD + CoA + Butanal <=> H+ + NADH + Butyryl-CoA  (cytosol)
   Genes: k141_367_6241_3635

L-lysine fermentation to acetate and butanoate
1. acetyl-CoA:phosphate acetyltransferase, EC 2.3.1.8
   Phosphate + Acetyl-CoA <=> CoA + Acetylphosphate  (cytosol)
   Genes: k141_257_137_1129
2. ATP:acetate phosphotransferase, EC 2.7.2.1
   ATP + Acetate <=> ADP + Acetylphosphate  (cytosol)
   Genes: k141_257_2449_3633 or k141_257_1217_2425

gallate degradation III (anaerobic)
1. acetyl-CoA:phosphate acetyltransferase, EC 2.3.1.8
   Phosphate + Acetyl-CoA <=> CoA + Acetylphosphate  (cytosol)
   Genes: k141_257_137_1129
2. ATP:acetate phosphotransferase, EC 2.7.2.1
   ATP + Acetate <=> ADP + Acetylphosphate  (cytosol)
   Genes: k141_257_2449_3633 or k141_257_1217_2425

acetate and ATP formation from acetyl-CoA I
1. acetyl-CoA:phosphate acetyltransferase, EC 2.3.1.8
   Phosphate + Acetyl-CoA <=> CoA + Acetylphosphate  (cytosol)
   Genes: k141_257_137_1129
2. ATP:acetate phosphotransferase, EC 2.7.2.1
   ATP + Acetate <=> ADP + Acetylphosphate  (cytosol)
   Genes: k141_257_2449_3633 or k141_257_1217_2425

sulfoacetaldehyde degradation I
1. acetyl-CoA:phosphate acetyltransferase, EC 2.3.1.8
   Phosphate + Acetyl-CoA <=> CoA + Acetylphosphate  (cytosol)
   Genes: k141_257_137_1129

pyruvate fermentation to acetate II
1. acetyl-CoA:phosphate acetyltransferase, EC 2.3.1.8
   Phosphate + Acetyl-CoA <=> CoA + Acetylphosphate  (cytosol)
   Genes: k141_257_137_1129
2. ATP:acetate phosphotransferase, EC 2.7.2.1
   ATP + Acetate <=> ADP + Acetylphosphate  (cytosol)
   Genes: k141_257_2449_3633 or k141_257_1217_2425

sulfolactate degradation II
1. acetyl-CoA:phosphate acetyltransferase, EC 2.3.1.8
   Phosphate + Acetyl-CoA <=> CoA + Acetylphosphate  (cytosol)
   Genes: k141_257_137_1129

lactate fermentation to acetate, CO2 and hydrogen (Desulfovibrionales)
1. acetyl-CoA:phosphate acetyltransferase, EC 2.3.1.8
   Phosphate + Acetyl-CoA <=> CoA + Acetylphosphate  (cytosol)
   Genes: k141_257_137_1129
2. ATP:acetate phosphotransferase, EC 2.7.2.1
   ATP + Acetate <=> ADP + Acetylphosphate  (cytosol)
   Genes: k141_257_2449_3633 or k141_257_1217_2425

ammonia assimilation cycle III
1. L-Glutamine amidohydrolase, EC 6.3.5.5, 2.7.2.9
   H2O + L-Glutamine => NH3 + L-Glutamate  (cytosol)
   Genes: (k141_367_9569_6399 and k141_367_10810_9728) or k141_301_3525_1678

L-glutamine degradation I
1. L-Glutamine amidohydrolase, EC 6.3.5.5, 2.7.2.9
   H2O + L-Glutamine => NH3 + L-Glutamate  (cytosol)
   Genes: (k141_367_9569_6399 and k141_367_10810_9728) or k141_301_3525_1678

L-glutamate biosynthesis I
1. L-Glutamine amidohydrolase, EC 6.3.5.5, 2.7.2.9
   H2O + L-Glutamine => NH3 + L-Glutamate  (cytosol)
   Genes: (k141_367_9569_6399 and k141_367_10810_9728) or k141_301_3525_1678

glutaminyl-tRNAgln biosynthesis via transamidation
1. L-Glutamine amidohydrolase, EC 6.3.5.5, 2.7.2.9
   H2O + L-Glutamine => NH3 + L-Glutamate  (cytosol)
   Genes: (k141_367_9569_6399 and k141_367_10810_9728) or k141_301_3525_1678
2. L-Glutamate:tRNA(Glu) ligase (AMP-forming), EC 6.1.1.24
   ATP + L-Glutamate + tRNA-Glu => PPi + H+ + AMP + L-Glutamyl-tRNA-Glu  (cytosol)
   Genes: k141_168_1738_3288

trans-4-hydroxy-L-proline degradation II
1. 2,5-dioxopentanoate:NADP+ 5-oxidoreductase, EC 1.2.1.3, 1.1.1.70
   H2O + NADP + 2,5-Dioxopentanoate <=> 2 H+ + NADPH + 2-Oxoglutarate  (cytosol)
   Genes: k141_343_4_1167 or k141_367_6241_3635

L-arabinose degradation III
1. 2,5-dioxopentanoate:NADP+ 5-oxidoreductase, EC 1.2.1.3, 1.1.1.70
   H2O + NADP + 2,5-Dioxopentanoate <=> 2 H+ + NADPH + 2-Oxoglutarate  (cytosol)
   Genes: k141_343_4_1167 or k141_367_6241_3635

D-galacturonate degradation II
1. 2,5-dioxopentanoate:NADP+ 5-oxidoreductase, EC 1.2.1.3, 1.1.1.70
   H2O + NADP + 2,5-Dioxopentanoate <=> 2 H+ + NADPH + 2-Oxoglutarate  (cytosol)
   Genes: k141_343_4_1167 or k141_367_6241_3635

D-galactarate degradation II
1. 2,5-dioxopentanoate:NADP+ 5-oxidoreductase, EC 1.2.1.3, 1.1.1.70
   H2O + NADP + 2,5-Dioxopentanoate <=> 2 H+ + NADPH + 2-Oxoglutarate  (cytosol)
   Genes: k141_343_4_1167 or k141_367_6241_3635

D-glucarate degradation II
1. 2,5-dioxopentanoate:NADP+ 5-oxidoreductase, EC 1.2.1.3, 1.1.1.70
   H2O + NADP + 2,5-Dioxopentanoate <=> 2 H+ + NADPH + 2-Oxoglutarate  (cytosol)
   Genes: k141_343_4_1167 or k141_367_6241_3635

D-glucuronate degradation II
1. 2,5-dioxopentanoate:NADP+ 5-oxidoreductase, EC 1.2.1.3, 1.1.1.70
   H2O + NADP + 2,5-Dioxopentanoate <=> 2 H+ + NADPH + 2-Oxoglutarate  (cytosol)
   Genes: k141_343_4_1167 or k141_367_6241_3635

L-lyxonate degradation
1. 2,5-dioxopentanoate:NADP+ 5-oxidoreductase, EC 1.2.1.3, 1.1.1.70
   H2O + NADP + 2,5-Dioxopentanoate <=> 2 H+ + NADPH + 2-Oxoglutarate  (cytosol)
   Genes: k141_343_4_1167 or k141_367_6241_3635

D-xylose degradation V
1. 2,5-dioxopentanoate:NADP+ 5-oxidoreductase, EC 1.2.1.3, 1.1.1.70
   H2O + NADP + 2,5-Dioxopentanoate <=> 2 H+ + NADPH + 2-Oxoglutarate  (cytosol)
   Genes: k141_343_4_1167 or k141_367_6241_3635

UDP-alpha-D-glucuronate biosynthesis (from UDP-glucose)
1. UDP-glucose:NAD+ 6-oxidoreductase, EC 1.1.1.22
   H2O + 2 NAD + UDP-glucose <=> 3 H+ + 2 NADH + UDPglucuronate  (cytosol)
   Genes: k141_174_16276_17196

teichuronic acid biosynthesis (B. subtilis 168)
1. UDP-glucose:NAD+ 6-oxidoreductase, EC 1.1.1.22
   H2O + 2 NAD + UDP-glucose <=> 3 H+ + 2 NADH + UDPglucuronate  (cytosol)
   Genes: k141_174_16276_17196

purine nucleobases degradation I (anaerobic)
1. ATP:acetate phosphotransferase, EC 2.7.2.1
   ATP + Acetate <=> ADP + Acetylphosphate  (cytosol)
   Genes: k141_257_2449_3633 or k141_257_1217_2425
2. 5,10-Methenyltetrahydrofolate 5-hydrolase(decyclizing), EC 3.5.4.9
   H2O + 5-10-Methenyltetrahydrofolate <=> H+ + 10-Formyltetrahydrofolate  (cytosol)
   Genes: k141_211_9304_8474

glycine degradation (Stickland reaction)
1. ATP:acetate phosphotransferase, EC 2.7.2.1
   ATP + Acetate <=> ADP + Acetylphosphate  (cytosol)
   Genes: k141_257_2449_3633 or k141_257_1217_2425

glyoxylate cycle
1. acetyl-CoA:oxaloacetate C-acetyltransferase (thioester-hydrolysing), EC 2.3.3.3, 2.3.3.16, 2.3.3.1, 4.1.3.7
   H2O + Acetyl-CoA + Oxaloacetate => H+ + CoA + Citrate  (cytosol)
   Genes: k141_331_294_1511

TCA cycle IV (2-oxoglutarate decarboxylase)
1. acetyl-CoA:oxaloacetate C-acetyltransferase (thioester-hydrolysing), EC 2.3.3.3, 2.3.3.16, 2.3.3.1, 4.1.3.7
   H2O + Acetyl-CoA + Oxaloacetate => H+ + CoA + Citrate  (cytosol)
   Genes: k141_331_294_1511
2. Succinate-semialdehyde:NADP+ oxidoreductase, EC 1.2.1.79
   H2O + NADP + 4-Oxobutanoate => 2 H+ + NADPH + Succinate  (cytosol)
   Genes: k141_343_4_1167

partial TCA cycle (obligate autotrophs)
1. acetyl-CoA:oxaloacetate C-acetyltransferase (thioester-hydrolysing), EC 2.3.3.3, 2.3.3.16, 2.3.3.1, 4.1.3.7
   H2O + Acetyl-CoA + Oxaloacetate => H+ + CoA + Citrate  (cytosol)
   Genes: k141_331_294_1511

methylaspartate cycle
1. acetyl-CoA:oxaloacetate C-acetyltransferase (thioester-hydrolysing), EC 2.3.3.3, 2.3.3.16, 2.3.3.1, 4.1.3.7
   H2O + Acetyl-CoA + Oxaloacetate => H+ + CoA + Citrate  (cytosol)
   Genes: k141_331_294_1511

TCA cycle V (2-oxoglutarate synthase)
1. acetyl-CoA:oxaloacetate C-acetyltransferase (thioester-hydrolysing), EC 2.3.3.3, 2.3.3.16, 2.3.3.1, 4.1.3.7
   H2O + Acetyl-CoA + Oxaloacetate => H+ + CoA + Citrate  (cytosol)
   Genes: k141_331_294_1511

TCA cycle VII (acetate-producers)
1. acetyl-CoA:oxaloacetate C-acetyltransferase (thioester-hydrolysing), EC 2.3.3.3, 2.3.3.16, 2.3.3.1, 4.1.3.7
   H2O + Acetyl-CoA + Oxaloacetate => H+ + CoA + Citrate  (cytosol)
   Genes: k141_331_294_1511

TCA cycle VI (Helicobacter)
1. acetyl-CoA:oxaloacetate C-acetyltransferase (thioester-hydrolysing), EC 2.3.3.3, 2.3.3.16, 2.3.3.1, 4.1.3.7
   H2O + Acetyl-CoA + Oxaloacetate => H+ + CoA + Citrate  (cytosol)
   Genes: k141_331_294_1511

TCA cycle I (prokaryotic)
1. acetyl-CoA:oxaloacetate C-acetyltransferase (thioester-hydrolysing), EC 2.3.3.3, 2.3.3.16, 2.3.3.1, 4.1.3.7
   H2O + Acetyl-CoA + Oxaloacetate => H+ + CoA + Citrate  (cytosol)
   Genes: k141_331_294_1511

glycine biosynthesis III
1. L-Alanine:glyoxylate aminotransferase, EC 2.6.1.44
   L-Alanine + Glyoxalate => Pyruvate + Glycine  (cytosol)
   Genes: k141_119_1329_178 or k141_341_4477_3536

L-homoserine biosynthesis
1. ATP:L-aspartate 4-phosphotransferase, EC 2.7.2.4
   ATP + L-Aspartate <=> ADP + 4-Phospho-L-aspartate  (cytosol)
   Genes: k141_71_3641_2487

ectoine biosynthesis
1. ATP:L-aspartate 4-phosphotransferase, EC 2.7.2.4
   ATP + L-Aspartate <=> ADP + 4-Phospho-L-aspartate  (cytosol)
   Genes: k141_71_3641_2487

spermidine biosynthesis II
1. ATP:L-aspartate 4-phosphotransferase, EC 2.7.2.4
   ATP + L-Aspartate <=> ADP + 4-Phospho-L-aspartate  (cytosol)
   Genes: k141_71_3641_2487

norspermidine biosynthesis
1. ATP:L-aspartate 4-phosphotransferase, EC 2.7.2.4
   ATP + L-Aspartate <=> ADP + 4-Phospho-L-aspartate  (cytosol)
   Genes: k141_71_3641_2487

grixazone biosynthesis
1. ATP:L-aspartate 4-phosphotransferase, EC 2.7.2.4
   ATP + L-Aspartate <=> ADP + 4-Phospho-L-aspartate  (cytosol)
   Genes: k141_71_3641_2487

L-methionine biosynthesis IV
1. ATP:L-aspartate 4-phosphotransferase, EC 2.7.2.4
   ATP + L-Aspartate <=> ADP + 4-Phospho-L-aspartate  (cytosol)
   Genes: k141_71_3641_2487

dipicolinate biosynthesis
1. ATP:L-aspartate 4-phosphotransferase, EC 2.7.2.4
   ATP + L-Aspartate <=> ADP + 4-Phospho-L-aspartate  (cytosol)
   Genes: k141_71_3641_2487
2. L-Aspartate-4-semialdehyde hydro-lyase (adding pyruvate and cyclizing), EC 4.3.3.7, 4.2.1.52
   Pyruvate + L-Aspartate4-semialdehyde => H2O + H+ + (2S,4S)-4-Hydroxy-2,3,4,5-tetrahydrodipicolinate  (cytosol)
   Genes: k141_71_2397_1558

platensimycin biosynthesis
1. ATP:L-aspartate 4-phosphotransferase, EC 2.7.2.4
   ATP + L-Aspartate <=> ADP + 4-Phospho-L-aspartate  (cytosol)
   Genes: k141_71_3641_2487

cremeomycin biosynthesis
1. ATP:L-aspartate 4-phosphotransferase, EC 2.7.2.4
   ATP + L-Aspartate <=> ADP + 4-Phospho-L-aspartate  (cytosol)
   Genes: k141_71_3641_2487

PWY-6559-2
1. ATP:L-aspartate 4-phosphotransferase, EC 2.7.2.4
   ATP + L-Aspartate <=> ADP + 4-Phospho-L-aspartate  (cytosol)
   Genes: k141_71_3641_2487

THRBIOSYN-GS
1. ATP:L-aspartate 4-phosphotransferase, EC 2.7.2.4
   ATP + L-Aspartate <=> ADP + 4-Phospho-L-aspartate  (cytosol)
   Genes: k141_71_3641_2487

L-asparagine biosynthesis II
1. L-Aspartate:ammonia ligase (AMP-forming), EC 6.3.5.4
   ATP + NH3 + L-Aspartate => PPi + 2 H+ + AMP + L-Asparagine  (cytosol)
   Genes: k141_301_3525_1678

UTP and CTP de novo biosynthesis
1. UTP:ammonia ligase(ADP-forming), EC 6.3.4.2
   ATP + NH3 + UTP => Phosphate + 2 H+ + ADP + CTP  (cytosol)
   Genes: k141_159_2663_4225
2. UTP:L-glutamine amido-ligase (ADP-forming), EC 6.3.4.2
   H2O + ATP + L-Glutamine + UTP => Phosphate + 2 H+ + ADP + L-Glutamate + CTP  (cytosol)
   Genes: k141_159_2663_4225

pyruvate fermentation to lactate
1. (S)-Lactate:NAD+ oxidoreductase, EC 1.1.1.27
   NAD + L-Lactate <=> H+ + Pyruvate + NADH  (cytosol)
   Genes: k141_135_1903_2769
2. 3-Mercaptolactate:NAD+ oxidoreductase, EC 1.1.1.27
   NAD + 3-Mercaptolactate <=> H+ + NADH + Mercaptopyruvate  (cytosol)
   Genes: k141_135_1903_2769

PWY-8086-GS
1. (S)-Lactate:NAD+ oxidoreductase, EC 1.1.1.27
   NAD + L-Lactate <=> H+ + Pyruvate + NADH  (cytosol)
   Genes: k141_135_1903_2769
2. 3-Mercaptolactate:NAD+ oxidoreductase, EC 1.1.1.27
   NAD + 3-Mercaptolactate <=> H+ + NADH + Mercaptopyruvate  (cytosol)
   Genes: k141_135_1903_2769

L-alanine degradation II (to D-lactate)
1. (R)-Lactate:NAD+ oxidoreductase, EC 1.1.1.28
   NAD + D-Lactate <=> H+ + Pyruvate + NADH  (cytosol)
   Genes: k141_327_17327_18307

vancomycin resistance I
1. (R)-Lactate:NAD+ oxidoreductase, EC 1.1.1.28
   NAD + D-Lactate <=> H+ + Pyruvate + NADH  (cytosol)
   Genes: k141_327_17327_18307

PWY-8274
1. (R)-Lactate:NAD+ oxidoreductase, EC 1.1.1.28
   NAD + D-Lactate <=> H+ + Pyruvate + NADH  (cytosol)
   Genes: k141_327_17327_18307

1,2-dichloroethane degradation
1. Acetaldehyde:NADP+ oxidoreductase, EC 1.2.1.5
   H2O + Acetaldehyde + NADP => 2 H+ + NADPH + Acetate  (cytosol)
   Genes: k141_343_1_1158
2. 6-Oxohexanoate:NADP oxidoreductase, EC 1.2.1.63
   H2O + NADP + 6-Oxohexanoate <=> 2 H+ + NADPH + Adipate  (cytosol)

L-carnitine degradation III
1. Acetaldehyde:NADP+ oxidoreductase, EC 1.2.1.5
   H2O + Acetaldehyde + NADP => 2 H+ + NADPH + Acetate  (cytosol)
   Genes: k141_343_1_1158
2. 6-Oxohexanoate:NADP oxidoreductase, EC 1.2.1.63
   H2O + NADP + 6-Oxohexanoate <=> 2 H+ + NADPH + Adipate  (cytosol)

4-aminobutanoate degradation I
1. Succinate-semialdehyde:NAD+ oxidoreductase, EC 1.2.1.24
   H2O + NAD + 4-Oxobutanoate => 2 H+ + NADH + Succinate  (cytosol)
   Genes: k141_343_4_1167

N-methylpyrrolidone degradation
1. Succinate-semialdehyde:NAD+ oxidoreductase, EC 1.2.1.24
   H2O + NAD + 4-Oxobutanoate => 2 H+ + NADH + Succinate  (cytosol)
   Genes: k141_343_4_1167

4-hydroxyphenylacetate degradation
1. Succinate-semialdehyde:NADP+ oxidoreductase, EC 1.2.1.79
   H2O + NADP + 4-Oxobutanoate => 2 H+ + NADPH + Succinate  (cytosol)
   Genes: k141_343_4_1167
2. 5-carboxymethyl-2-hydroxymuconic-semialdehyde:NAD+ oxidoreductase, EC 1.2.1.60
   H2O + NAD + 5-Carboxymethyl-2-hydroxymuconic semialdehyde <=> 2 H+ + NADH + 5-Carboxymethyl-2-hydroxymuconate  (cytosol)
   Genes: k141_343_1_1158

nicotine degradation I (pyridine pathway)
1. Succinate-semialdehyde:NADP+ oxidoreductase, EC 1.2.1.79
   H2O + NADP + 4-Oxobutanoate => 2 H+ + NADPH + Succinate  (cytosol)
   Genes: k141_343_4_1167

4-aminobutanoate degradation II
1. Succinate-semialdehyde:NADP+ oxidoreductase, EC 1.2.1.79
   H2O + NADP + 4-Oxobutanoate => 2 H+ + NADPH + Succinate  (cytosol)
   Genes: k141_343_4_1167

nicotine degradation II (pyrrolidine pathway)
1. Succinate-semialdehyde:NADP+ oxidoreductase, EC 1.2.1.79
   H2O + NADP + 4-Oxobutanoate => 2 H+ + NADPH + Succinate  (cytosol)
   Genes: k141_343_4_1167

jadomycin biosynthesis
1. Acetyl-CoA:carbon-dioxide ligase (ADP-forming), EC 6.4.1.2
   ATP + Acetyl-CoA + H2CO3 => Phosphate + H+ + ADP + Malonyl-CoA  (cytosol)
   Genes: k141_147_6772_5948 and (k141_147_7840_7022 or k141_147_9442_8105)

urea degradation I
1. Urea:carbon-dioxide ligase (ADP-forming), EC 6.3.4.6, 3.5.1.45
   ATP + H2CO3 + Urea => Phosphate + H+ + ADP + Allophanate  (cytosol)
   Genes: k141_147_9442_8105 and k141_367_9569_6399
2. Urea carboxylase, EC 6.3.4.6, 3.5.1.45
   H2O + ATP + CO2 + Urea => Phosphate + 2 H+ + ADP + Allophanate  (cytosol)
   Genes: k141_147_9442_8105 and k141_367_9569_6399

CDP-diacylglycerol biosynthesis II
1. sn-Glycerol-3-phosphate:NAD+ 2-oxidoreductase, EC 1.1.1.94
   H+ + NADH + Glycerone-phosphate => NAD + Glycerol-3-phosphate  (cytosol)
   Genes: k141_352_3415_4395
2. sn-Glycerol-3-phosphate:NADP+ 2-oxidoreductase, EC 1.1.1.94
   H+ + NADPH + Glycerone-phosphate => NADP + Glycerol-3-phosphate  (cytosol)
   Genes: k141_352_3415_4395

CDP-diacylglycerol biosynthesis I
1. sn-Glycerol-3-phosphate:NAD+ 2-oxidoreductase, EC 1.1.1.94
   H+ + NADH + Glycerone-phosphate => NAD + Glycerol-3-phosphate  (cytosol)
   Genes: k141_352_3415_4395
2. sn-Glycerol-3-phosphate:NADP+ 2-oxidoreductase, EC 1.1.1.94
   H+ + NADPH + Glycerone-phosphate => NADP + Glycerol-3-phosphate  (cytosol)
   Genes: k141_352_3415_4395

CDP-diacylglycerol biosynthesis III
1. sn-Glycerol-3-phosphate:NAD+ 2-oxidoreductase, EC 1.1.1.94
   H+ + NADH + Glycerone-phosphate => NAD + Glycerol-3-phosphate  (cytosol)
   Genes: k141_352_3415_4395
2. sn-Glycerol-3-phosphate:NADP+ 2-oxidoreductase, EC 1.1.1.94
   H+ + NADPH + Glycerone-phosphate => NADP + Glycerol-3-phosphate  (cytosol)
   Genes: k141_352_3415_4395

glucosylglycerol biosynthesis
1. sn-Glycerol-3-phosphate:NAD+ 2-oxidoreductase, EC 1.1.1.94
   H+ + NADH + Glycerone-phosphate => NAD + Glycerol-3-phosphate  (cytosol)
   Genes: k141_352_3415_4395
2. sn-Glycerol-3-phosphate:NADP+ 2-oxidoreductase, EC 1.1.1.94
   H+ + NADPH + Glycerone-phosphate => NADP + Glycerol-3-phosphate  (cytosol)
   Genes: k141_352_3415_4395

L-threonine degradation I
1. propanoyl-CoA:phosphate propanoyltransferase, EC 2.3.1.222
   Phosphate + Propionyl-CoA <=> CoA + Propionyl phosphate  (cytosol)
   Genes: k141_257_137_1129
2. ATP:branched-chain-fatty-acid 1-phosphotransferase, EC 2.7.2.7, 2.7.2.1, 2.7.2.15, 2.7.2.14
   H+ + ATP + Isobutyrate <=> ADP + 2-Methylpropionyl phosphate  (cytosol)
   Genes: k141_257_2449_3633 or k141_257_1217_2425

folate polyglutamylation
1. Formate:tetrahydrofolate ligase (ADP-forming), EC 6.3.4.3
   ATP + Formate + Tetrahydrofolate => Phosphate + ADP + 10-Formyltetrahydrofolate  (cytosol)
   Genes: k141_313_2317_662

methylglyoxal degradation III
1. Glycerol:NADP+ oxidoreductase, EC 1.1.1.2
   NADP + Glycerol <=> H+ + NADPH + D-Glyceraldehyde  (cytosol)
   Genes: k141_343_2050_3198

PRPP biosynthesis
1. ATP:D-ribose-5-phosphate diphosphotransferase, EC 2.7.6.1
   ATP + ribose-5-phosphate => H+ + AMP + PRPP  (cytosol)
   Genes: k141_269_13039_13968
2. ATP:D-ribose-5-phosphate diphosphotransferase, EC 2.7.6.1
   ATP + alpha-D-Ribose 5-phosphate => H+ + AMP + PRPP  (cytosol)
   Genes: k141_269_13039_13968

galactitol degradation
1. D-tagatose 1,6-bisphosphate D-glyceraldehyde-3-phosphate-lyase (glycerone-phosphate-forming), EC 4.1.2.40
   D-Tagatose 1,6-biphosphate <=> Glycerone-phosphate + Glyceraldehyde3-phosphate  (cytosol)
   Genes: k141_95_3378_4313